Fructose and mannose metabolism in an organism or community that the file does not name
Subsystem of iCyp752 (Fxe/biomodels), a genome-scale metabolic model of an organism or community that the file does not name. It holds 6 reactions and 8 genes.
The model file names no subsystems; reactions are grouped by the subsystem or pathway that their identifiers have in BiGG, VMH, KEGG or MetaCyc, so a group may be only a fragment of its pathway.

reaction | equation | compartment | EC | gene rule | PMID
D-Mannose 6-phosphate 1,6-phosphomutase | D-mannose-6-phosphate <-> D-Mannose1-phosphate | cytosol | 5.4.2.8 | PCC8801_1768 | -
GDP:D-mannose-1-phosphate guanylyltransferase | GDP + D-Mannose1-phosphate -> H+ + Phosphate + GDP-mannose | cytosol | 2.7.7.22 | PCC8801_2766 | -
GDPmannose 4,6-hydro-lyase | GDP-mannose -> H2O + GDP-4-dehydro-D-rhamnose | cytosol | 4.2.1.47 | PCC8801_2561 or PCC8801_2106 | -
GDP-L-fucose:NADP+ 4-oxidoreductase (3,5-epimerizing) | NADP + GDP-L-fucose <-> H+ + NADPH + GDP-4-dehydro-D-rhamnose | cytosol | 1.1.1.271 | PCC8801_2562 or PCC8801_2320 | -
GTP:alpha-D-mannose-1-phosphate guanylyltransferase | H+ + GTP + D-Mannose1-phosphate -> PPi + GDP-mannose | cytosol | 2.7.7.13 | PCC8801_0925 | -
D-Fructose 1-phosphate D-glyceraldehyde-3-phosphate-lyase | D-fructose-1-phosphate <-> Glycerone-phosphate + D-Glyceraldehyde | cytosol | 4.1.2.13 | PCC8801_0967 | -